Organism: Rattus norvegicus
Category: Metabolite Pathway / Metabolic

Summary:
A triglyceride (TG, triacylglycerol, TAG, or triacylglyceride) is an ester derived from glycerol and three fatty acids. Triglycerides are the main constituents of body fat in humans and other animals, as well as vegetable fat. They are also present in the blood to enable the bidirectional transference of adipose fat and blood glucose from the liver, and are a major component of human skin oils (Wikipedia). De novo biosynthesis of triglycerides is also known as the phosphatidic acid pathway, and it is mainly associated with the liver and adipose tissue. All membrane-localized enzymes are coloured dark green in the image. First, dihydroxyacetone phosphate (or glycerone phosphate) from glycolysis is used by the cytosolic enzyme glycerol-3-phosphate dehydrogenase [NAD(+)] to synthesize sn-glycerol 3-phosphate. Second, the mitochondrial outer membrane enzyme glycerol-3-phosphate acyltransferase esterifies an acyl-group to the sn-1 position of sn-glycerol 3-phosphate to form 1-acyl-sn-glycerol 3-phosphate (lysophosphatidic acid or LPA). The next three steps are localized to the endoplasmic reticulum membrane. The enzyme 1-acyl-sn-glycerol-3-phosphate acyltransferase converts LPA into phosphatidic acid (1,2-diacyl-sn-glycerol 3-phosphate) by esterifying an acyl-group to the sn-2 position of the glycerol backbone. Next, magnesium-dependent phosphatidate phosphatase catalyzes the conversion of phosphatidic acid into diacylglycerol. Last, the enzyme diacylglycerol O-acyltransferase synthesizes triacylglycerol from diacylglycerol and a fatty acyl-CoA.

Proteins:
Glycerol-3-phosphate dehydrogenase [NAD(+)] (Gpd1l, D3ZAP9); Glycerol-3-phosphate acyltransferase 2, mitochondrial (Gpat2, D3ZI76); 1-acylglycerol-3-phosphate O-acyltransferase 1; Lipin 2; Diacylglycerol O-acyltransferase 1 (Dgat1, Q9ERM3)

Metabolites:
Coenzyme A; DG(18:3(6Z,9Z,12Z)/18:4(6Z,9Z,12Z,15Z)/0:0); Dihydroxyacetone phosphate; Eicosanoyl-CoA; Glycerol 3-phosphate; Hydrogen Ion; LPA(18:3(6Z,9Z,12Z)/0:0); NAD; NADH; PA(18:3(6Z,9Z,12Z)/18:4(6Z,9Z,12Z,15Z)); Phosphate; Stearidonoyl-CoA; TG(18:3(6Z,9Z,12Z)/18:4(6Z,9Z,12Z,15Z)/20:0); Water; gamma-Linolenoyl-CoA

Reactions:
1. NADH + Dihydroxyacetone phosphate + Hydrogen Ion => NAD + Glycerol 3-phosphate; enzyme: Glycerol-3-phosphate dehydrogenase [NAD(+)], cytoplasmic (Gpd1l)
2. gamma-Linolenoyl-CoA + Glycerol 3-phosphate => Coenzyme A + LPA(18:3(6Z,9Z,12Z)/0:0); enzyme: Glycerol-3-phosphate acyltransferase 2, mitochondrial (Gpat2)
3. Transport: LPA(18:3(6Z,9Z,12Z)/0:0) [Mitochondrial Outer Membrane] => LPA(18:3(6Z,9Z,12Z)/0:0) [Endoplasmic Reticulum Membrane]
4. LPA(18:3(6Z,9Z,12Z)/0:0) + Stearidonoyl-CoA => Coenzyme A + PA(18:3(6Z,9Z,12Z)/18:4(6Z,9Z,12Z,15Z)); enzyme: 1-acylglycerol-3-phosphate O-acyltransferase 1
5. Water + PA(18:3(6Z,9Z,12Z)/18:4(6Z,9Z,12Z,15Z)) => DG(18:3(6Z,9Z,12Z)/18:4(6Z,9Z,12Z,15Z)/0:0) + Phosphate; enzyme: Lipin 2
6. Eicosanoyl-CoA + DG(18:3(6Z,9Z,12Z)/18:4(6Z,9Z,12Z,15Z)/0:0) => Coenzyme A + TG(18:3(6Z,9Z,12Z)/18:4(6Z,9Z,12Z,15Z)/20:0); enzyme: Diacylglycerol O-acyltransferase (Dgat1)

Linked pathways:
Glycolysis via Dihydroxyacetone phosphate

References:
PMID 15057822, PMID 22673903

Pathway: De Novo Triacylglycerol Biosynthesis TG(18:3(6Z,9Z,12Z)/18:4(6Z,9Z,12Z,15Z)/20:0) (SMP0090924, PW091944)